filtered-Reactions.tbl (DriesClose/Validation-PaRMMoSaHN): BAI-PWY
Organism: an organism or community that the file does not name
6 reactions and 3 genes.

1. 3alpha-Hydroxy-5beta-cholanate:NAD+ oxidoreductase (rxn02890_c0), EC 1.1.1.52
   NAD + Lithocholate <=> H+ + NADH + 3-Oxo-5beta-cholanate  (cytosol)
   Genes: KDHFCO_01795 or KDHFCO_08510

2. 3,7,12-trioxo-5beta-cholanate dehydrogenase (rxn21854_c0), EC 1.1.1.52
   NAD + Cholate <=> H+ + NADH + (5beta,7alpha,12alpha)-7,12-dihydroxy-3-oxocholan-24-oate  (cytosol)
   Genes: KDHFCO_01795 or KDHFCO_08510

3. rxn43871_c0, EC 1.3.1.114
   H+ + NADH + 12-alpha-hydroxy-3 oxochol-4-enoate => NAD + (5beta,12alpha)-12-hydroxy-3-oxocholan-24-oate  (cytosol)
   Genes: KDHFCO_01405

4. 3alpha-hydroxycholanate dehydrogenase (NAD+) utilizing DCA (rxn45097_c0)
   NAD + Deoxycholate <=> H+ + NADH + (5beta,12alpha)-12-hydroxy-3-oxocholan-24-oate  (cytosol)
   Genes: KDHFCO_01795 or KDHFCO_08510

5. 3-alpha hydroxysteroid dehydrogenase, NAD+ dependent (rxn90075_c0), EC 1.1.1.52
   NAD [cytosol] + Cholate [extracellular space] <=> H+ [cytosol] + NADH [cytosol] + (5beta,7alpha,12alpha)-7,12-dihydroxy-3-oxocholan-24-oate [extracellular space]
   Genes: KDHFCO_01795 or KDHFCO_08510

6. 3-dehydro-bile acid Δ4,6-reductase (rxn90082_c0), EC 1.3.1.114
   H+ + NADH + 3-oxochol-4-en-24-oate-c0 => NAD + 3-Oxo-5beta-cholanate  (cytosol)
   Genes: KDHFCO_01405

Genes: KDHFCO_01795, KDHFCO_08510, KDHFCO_01405